Pathway: 2-Oxocarboxylic acid metabolism - Mycoplasma mycoides subsp. mycoides SC PG1
KEGG pathway mmy01210
Organism: Mycoplasma mycoides subsp. mycoides SC PG1 (Prokaryotes > Bacteria > Mycoplasmatota > Mycoplasma)
Derived from the reference map by orthology, which does not show that the pathway is active here.
Class: Pathway map

Reactions:
  2-Oxoglutarate => Succinyl-CoA. 2-Oxoglutarate + CoA + NAD+ <=> Succinyl-CoA + CO2 + NADH + H+ (R08549, EC 1.2.1.105). Catalysed by dihydrolipoyl dehydrogenase: pdhD (MSC_0268), pdhD (MSC_0544).
  2-Oxoadipate => Glutaryl-CoA. 2-Oxoadipate + CoA + NAD+ <=> Glutaryl-CoA + CO2 + NADH + H+ (R01933, EC 1.2.1.-). Catalysed by dihydrolipoyl dehydrogenase: pdhD.
  Pyruvate => Acetyl-CoA. Pyruvate + CoA + NAD+ <=> Acetyl-CoA + CO2 + NADH + H+ (R00209, EC 1.2.1.104). Catalysed by pyruvate dehydrogenase E1 component subunit alpha: pdhA (MSC_0265); pyruvate dehydrogenase E1 component subunit beta: pdhB (MSC_0266); dihydrolipoyl dehydrogenase: pdhD; pyruvate dehydrogenase E2 component (dihydrolipoyllysine-residue acetyltransferase): pdhC (MSC_0267).
  3-Methyl-2-oxobutanoic acid => 2-Methylpropanoyl-CoA. 3-Methyl-2-oxobutanoic acid + CoA + NAD+ <=> 2-Methylpropanoyl-CoA + CO2 + NADH + H+ (R01210, EC 1.2.1.25). Catalysed by dihydrolipoyl dehydrogenase: pdhD.
  (S)-3-Methyl-2-oxopentanoic acid => (S)-2-Methylbutanoyl-CoA. (S)-3-Methyl-2-oxopentanoic acid + CoA + NAD+ <=> (S)-2-Methylbutanoyl-CoA + CO2 + NADH + H+ (R03171, EC 1.2.1.25). Catalysed by dihydrolipoyl dehydrogenase: pdhD.
  4-Methyl-2-oxopentanoate => 3-Methylbutanoyl-CoA. 4-Methyl-2-oxopentanoate + CoA + NAD+ <=> 3-Methylbutanoyl-CoA + CO2 + NADH + H+ (R01651, EC 1.2.1.25). Catalysed by dihydrolipoyl dehydrogenase: pdhD.

Modules complete in this genome:
  Pyruvate oxidation, pyruvate => acetyl-CoA (M00307)
